# Biosynthesis of secondary metabolites - Eubacterium maltosivorans (part 1 of 2)
KEGG pathway emt01110
Organism: Eubacterium maltosivorans (Prokaryotes > Bacteria > Clostridia > Eubacterium)
Derived from the reference map by orthology, which does not show that the pathway is active here.
Class: Pathway map

## Valine/isoleucine biosynthesis, pyruvate => valine / 2-oxobutanoate => isoleucine (module M00019, complete in this genome)
1. Pyruvate <=> (S)-2-Acetolactate. (S)-2-Acetolactate + CO2 <=> 2 Pyruvate (R00226, EC 2.2.1.6). Catalysed by acetolactate synthase I/II/III large subunit: ilvB (CPZ25_003035), ilvB (CPZ25_006015), ilvB (CPZ25_006615); acetolactate synthase I/III small subunit: CPZ25_006610.
2. (S)-2-Acetolactate <=> 3-Hydroxy-3-methyl-2-oxobutanoic acid (R05071, EC 1.1.1.86). Catalysed by ketol-acid reductoisomerase: CPZ25_006045.
3. 3-Hydroxy-3-methyl-2-oxobutanoic acid <=> (R)-2,3-Dihydroxy-3-methylbutanoate. (R)-2,3-Dihydroxy-3-methylbutanoate + NADP+ <=> 3-Hydroxy-3-methyl-2-oxobutanoic acid + NADPH + H+ (R04440, EC 1.1.1.86). Catalysed by ketol-acid reductoisomerase: CPZ25_006045.
- Alternative to steps 2-3: (S)-2-Acetolactate => (R)-2,3-Dihydroxy-3-methylbutanoate. (R)-2,3-Dihydroxy-3-methylbutanoate + NADP+ <=> (S)-2-Acetolactate + NADPH + H+ (R04439, EC 1.1.1.86). Catalysed by ketol-acid reductoisomerase: CPZ25_006045.
4. (R)-2,3-Dihydroxy-3-methylbutanoate <=> 3-Methyl-2-oxobutanoic acid. (R)-2,3-Dihydroxy-3-methylbutanoate <=> 3-Methyl-2-oxobutanoic acid + H2O (R04441, EC 4.2.1.9). Catalysed by dihydroxy-acid dehydratase: ilvD (CPZ25_006020), CPZ25_013365.
5. 3-Methyl-2-oxobutanoic acid <=> L-Valine. L-Valine + 2-Oxoglutarate <=> 3-Methyl-2-oxobutanoic acid + L-Glutamate (R01214, EC 2.6.1.42). Catalysed by branched-chain amino acid aminotransferase: CPZ25_012335.
6. New starting compound: 2-Oxobutanoate <=> (S)-2-Aceto-2-hydroxybutanoate. Pyruvate + 2-Oxobutanoate <=> (S)-2-Aceto-2-hydroxybutanoate + CO2 (R08648, EC 2.2.1.6). Catalysed by acetolactate synthase I/II/III large subunit: ilvB; acetolactate synthase I/III small subunit: CPZ25_006610.
7. (S)-2-Aceto-2-hydroxybutanoate <=> (R)-3-Hydroxy-3-methyl-2-oxopentanoate (R05069, EC 1.1.1.86). Catalysed by ketol-acid reductoisomerase: CPZ25_006045.
8. (R)-3-Hydroxy-3-methyl-2-oxopentanoate <=> (R)-2,3-Dihydroxy-3-methylpentanoate. (R)-2,3-Dihydroxy-3-methylpentanoate + NADP+ <=> (R)-3-Hydroxy-3-methyl-2-oxopentanoate + NADPH + H+ (R05068, EC 1.1.1.86). Catalysed by ketol-acid reductoisomerase: CPZ25_006045.
9. (R)-2,3-Dihydroxy-3-methylpentanoate <=> (S)-3-Methyl-2-oxopentanoic acid. (R)-2,3-Dihydroxy-3-methylpentanoate <=> (S)-3-Methyl-2-oxopentanoic acid + H2O (R05070, EC 4.2.1.9). Catalysed by dihydroxy-acid dehydratase: ilvD, CPZ25_013365.
10. (S)-3-Methyl-2-oxopentanoic acid <=> L-Isoleucine. L-Isoleucine + 2-Oxoglutarate <=> (S)-3-Methyl-2-oxopentanoic acid + L-Glutamate (R02199, EC 2.6.1.42). Catalysed by branched-chain amino acid aminotransferase: CPZ25_012335.

## Histidine biosynthesis, PRPP => histidine (module M00026, complete in this genome)
1. 5-Phospho-alpha-D-ribose 1-diphosphate <=> 1-(5-Phospho-D-ribosyl)-ATP. 1-(5-Phospho-D-ribosyl)-ATP + Diphosphate <=> ATP + 5-Phospho-alpha-D-ribose 1-diphosphate (R01071, EC 2.4.2.17). Catalysed by ATP phosphoribosyltransferase: CPZ25_011995; ATP phosphoribosyltransferase regulatory subunit: hisZ (CPZ25_011990).
2. 1-(5-Phospho-D-ribosyl)-ATP <=> Phosphoribosyl-AMP. 1-(5-Phospho-D-ribosyl)-ATP + H2O <=> Phosphoribosyl-AMP + Diphosphate (R04035, EC 3.6.1.31). Catalysed by phosphoribosyl-AMP cyclohydrolase / phosphoribosyl-ATP pyrophosphohydrolase: CPZ25_012030.
3. Phosphoribosyl-AMP <=> 5-(5-Phospho-D-ribosylaminoformimino)-1-(5-phosphoribosyl)-imidazole-4-carboxamide. Phosphoribosyl-AMP + H2O <=> 5-(5-Phospho-D-ribosylaminoformimino)-1-(5-phosphoribosyl)-imidazole-4-carboxamide (R04037, EC 3.5.4.19). Catalysed by phosphoribosyl-AMP cyclohydrolase / phosphoribosyl-ATP pyrophosphohydrolase: CPZ25_012030.
4. 5-(5-Phospho-D-ribosylaminoformimino)-1-(5-phosphoribosyl)-imidazole-4-carboxamide <=> N-(5'-Phospho-D-1'-ribulosylformimino)-5-amino-1-(5''-phospho-D-ribosyl)-4-imidazolecarboxamide (R04640, EC 5.3.1.16). Catalysed by phosphoribosylformimino-5-aminoimidazole carboxamide ribotide isomerase: CPZ25_012020.
5. N-(5'-Phospho-D-1'-ribulosylformimino)-5-amino-1-(5''-phospho-D-ribosyl)-4-imidazolecarboxamide <=> D-erythro-1-(Imidazol-4-yl)glycerol 3-phosphate. N-(5'-Phospho-D-1'-ribulosylformimino)-5-amino-1-(5''-phospho-D-ribosyl)-4-imidazolecarboxamide + L-Glutamine <=> D-erythro-1-(Imidazol-4-yl)glycerol 3-phosphate + 1-(5'-Phosphoribosyl)-5-amino-4-imidazolecarboxamide + L-Glutamate (R04558, EC 4.3.2.10). Catalysed by imidazole glycerol-phosphate synthase subunit HisF: CPZ25_012025; imidazole glycerol-phosphate synthase subunit HisH: hisH (CPZ25_012015).
6. D-erythro-1-(Imidazol-4-yl)glycerol 3-phosphate <=> 3-(Imidazol-4-yl)-2-oxopropyl phosphate. D-erythro-1-(Imidazol-4-yl)glycerol 3-phosphate <=> 3-(Imidazol-4-yl)-2-oxopropyl phosphate + H2O (R03457, EC 4.2.1.19). Catalysed by imidazoleglycerol-phosphate dehydratase: CPZ25_012010.
7. 3-(Imidazol-4-yl)-2-oxopropyl phosphate <=> L-Histidinol phosphate. L-Histidinol phosphate + 2-Oxoglutarate <=> 3-(Imidazol-4-yl)-2-oxopropyl phosphate + L-Glutamate (R03243, EC 2.6.1.9). Catalysed by histidinol-phosphate aminotransferase: hisC (CPZ25_012005).
8. L-Histidinol phosphate <=> L-Histidinol. L-Histidinol phosphate + H2O <=> L-Histidinol + Orthophosphate (R03013, EC 3.1.3.15). Catalysed by histidinol-phosphatase (PHP family): CPZ25_000530, CPZ25_001735.
9. L-Histidinol <=> L-Histidinal. L-Histidinol + NAD+ <=> L-Histidinal + NADH + H+ (R03012, EC 1.1.1.23). Catalysed by histidinol dehydrogenase: hisD (CPZ25_012000).
10. L-Histidinal <=> L-Histidine. L-Histidinal + H2O + NAD+ <=> L-Histidine + NADH + H+ (R01163, EC 1.1.1.23). Catalysed by histidinol dehydrogenase: hisD.

## Tryptophan biosynthesis, chorismate => tryptophan (module M00023, complete in this genome)
1. Chorismate <=> Anthranilate. Chorismate + Ammonia <=> Anthranilate + Pyruvate + H2O (R00985, EC 4.1.3.27). Catalysed by anthranilate synthase component I: trpE (CPZ25_001535); anthranilate synthase component II: CPZ25_001540. Alternatively: Chorismate + L-Glutamine <=> Anthranilate + Pyruvate + L-Glutamate (R00986, EC 4.1.3.27). Catalysed by anthranilate synthase component I: trpE; anthranilate synthase component II: CPZ25_001540.
2. Anthranilate <=> N-(5-Phospho-D-ribosyl)anthranilate. N-(5-Phospho-D-ribosyl)anthranilate + Diphosphate <=> Anthranilate + 5-Phospho-alpha-D-ribose 1-diphosphate (R01073, EC 2.4.2.18). Catalysed by anthranilate phosphoribosyltransferase: trpD (CPZ25_001445), trpD (CPZ25_001545).
3. N-(5-Phospho-D-ribosyl)anthranilate <=> 1-(2-Carboxyphenylamino)-1-deoxy-D-ribulose 5-phosphate (R03509, EC 5.3.1.24). Catalysed by phosphoribosylanthranilate isomerase: CPZ25_001555.
4. 1-(2-Carboxyphenylamino)-1-deoxy-D-ribulose 5-phosphate <=> Indoleglycerol phosphate. 1-(2-Carboxyphenylamino)-1-deoxy-D-ribulose 5-phosphate <=> Indoleglycerol phosphate + CO2 + H2O (R03508, EC 4.1.1.48). Catalysed by indole-3-glycerol phosphate synthase: CPZ25_001550.
5. Indoleglycerol phosphate <=> L-Tryptophan. L-Serine + Indoleglycerol phosphate <=> L-Tryptophan + D-Glyceraldehyde 3-phosphate + H2O (R02722, EC 4.2.1.20). Catalysed by tryptophan synthase alpha chain: CPZ25_001565; tryptophan synthase beta chain: trpB (CPZ25_001560); tryptophan synthase beta chain: CPZ25_019830.

## Threonine biosynthesis, aspartate => homoserine => threonine (module M00018, complete in this genome)
1. L-Aspartate <=> 4-Phospho-L-aspartate. ATP + L-Aspartate <=> ADP + 4-Phospho-L-aspartate (R00480, EC 2.7.2.4). Catalysed by aspartate kinase: CPZ25_007905, CPZ25_020400.
2. 4-Phospho-L-aspartate <=> L-Aspartate 4-semialdehyde. L-Aspartate 4-semialdehyde + Orthophosphate + NADP+ <=> 4-Phospho-L-aspartate + NADPH + H+ (R02291, EC 1.2.1.11). Catalysed by aspartate-semialdehyde dehydrogenase: CPZ25_020420.
3. L-Aspartate 4-semialdehyde <=> L-Homoserine. L-Homoserine + NAD+ <=> L-Aspartate 4-semialdehyde + NADH + H+ (R01773, EC 1.1.1.3). Catalysed by homoserine dehydrogenase: CPZ25_007910. Alternatively: L-Homoserine + NADP+ <=> L-Aspartate 4-semialdehyde + NADPH + H+ (R01775, EC 1.1.1.3). Catalysed by homoserine dehydrogenase: CPZ25_007910.
4. L-Homoserine <=> O-Phospho-L-homoserine. ATP + L-Homoserine <=> ADP + O-Phospho-L-homoserine (R01771, EC 2.7.1.39). Catalysed by homoserine kinase: CPZ25_007920.
5. O-Phospho-L-homoserine <=> L-Threonine. O-Phospho-L-homoserine + H2O <=> L-Threonine + Orthophosphate (R01466, EC 4.2.3.1). Catalysed by threonine synthase: CPZ25_007915.

## dTDP-L-Rha biosynthesis, Glc-1P => dTDP-L-Rha (module M00793, complete in this genome)
1. D-Glucose 1-phosphate <=> dTDP-glucose. dTTP + D-Glucose 1-phosphate <=> Diphosphate + dTDP-glucose (R02328, EC 2.7.7.24). Catalysed by glucose-1-phosphate thymidylyltransferase: rfbA (CPZ25_009770).
2. dTDP-glucose <=> dTDP-4-oxo-6-deoxy-D-glucose. dTDP-glucose <=> dTDP-4-oxo-6-deoxy-D-glucose + H2O (R06513, EC 4.2.1.46). Catalysed by dTDP-glucose 4,6-dehydratase: rfbB (CPZ25_009760).
3. dTDP-4-oxo-6-deoxy-D-glucose <=> dTDP-4-dehydro-beta-L-rhamnose (R06514, EC 5.1.3.13). Catalysed by dTDP-4-dehydrorhamnose 3,5-epimerase: rfbC (CPZ25_009765).
4. dTDP-4-dehydro-beta-L-rhamnose <=> dTDP-L-rhamnose. dTDP-L-rhamnose + NADP+ <=> dTDP-4-dehydro-beta-L-rhamnose + NADPH + H+ (R02777, EC 1.1.1.133). Catalysed by dTDP-4-dehydrorhamnose reductase: rfbD (CPZ25_009775).

## Phenylalanine biosynthesis, chorismate => phenylpyruvate => phenylalanine (module M00024, complete in this genome)
1. Chorismate <=> Prephenate (R01715, EC 5.4.99.5). Catalysed by chorismate mutase: CPZ25_016560; chorismate mutase: CPZ25_007925; chorismate mutase / prephenate dehydratase: CPZ25_015350.
2. Prephenate <=> Phenylpyruvate. Prephenate <=> Phenylpyruvate + H2O + CO2 (R01373, EC 4.2.1.51). Catalysed by chorismate mutase / prephenate dehydratase: CPZ25_015350.
3. Phenylpyruvate <=> L-Phenylalanine. L-Phenylalanine + 2-Oxoglutarate <=> Phenylpyruvate + L-Glutamate (R00694, EC 2.6.1.1, 2.6.1.57, 2.6.1.9). Catalysed by aspartate aminotransferase: CPZ25_008170, CPZ25_014140; histidinol-phosphate aminotransferase: hisC; aromatic-amino-acid transaminase: CPZ25_001700.

## Cysteine biosynthesis, serine => cysteine (module M00021, complete in this genome)
1. L-Serine <=> O-Acetyl-L-serine. L-Serine + Acetyl-CoA <=> O-Acetyl-L-serine + CoA (R00586, EC 2.3.1.30). Catalysed by serine O-acetyltransferase: CPZ25_005135, CPZ25_007615.
2. O-Acetyl-L-serine + Hydrogen sulfide <=> L-Cysteine. O-Acetyl-L-serine + Hydrogen sulfide <=> L-Cysteine + Acetate (R00897, EC 2.5.1.47). Catalysed by cysteine synthase: cysK (CPZ25_013950), cysK (CPZ25_018580).

## Riboflavin biosynthesis, plants and bacteria, GTP => riboflavin/FMN/FAD (module M00125, partly present)
1. GTP <=> 2,5-Diamino-6-(5-phospho-D-ribosylamino)pyrimidin-4(3H)-one. GTP + 4 H2O <=> Formate + 2,5-Diamino-6-(5-phospho-D-ribosylamino)pyrimidin-4(3H)-one + 2 Orthophosphate (R00425, EC 3.5.4.25). Catalysed by 3,4-dihydroxy 2-butanone 4-phosphate synthase / GTP cyclohydrolase II: CPZ25_003910.
2. 2,5-Diamino-6-(5-phospho-D-ribosylamino)pyrimidin-4(3H)-one <=> 5-Amino-6-(5'-phosphoribosylamino)uracil. 2,5-Diamino-6-(5-phospho-D-ribosylamino)pyrimidin-4(3H)-one + H2O <=> 5-Amino-6-(5'-phosphoribosylamino)uracil + Ammonia (R03459, EC 3.5.4.26). Catalysed by diaminohydroxyphosphoribosylaminopyrimidine deaminase / 5-amino-6-(5-phosphoribosylamino)uracil reductase: ribD (CPZ25_003920).
3. 5-Amino-6-(5'-phosphoribosylamino)uracil <=> 5-Amino-6-(5'-phospho-D-ribitylamino)uracil. 5-Amino-6-(5'-phospho-D-ribitylamino)uracil + NADP+ <=> 5-Amino-6-(5'-phosphoribosylamino)uracil + NADPH + H+ (R03458, EC 1.1.1.193). Catalysed by diaminohydroxyphosphoribosylaminopyrimidine deaminase / 5-amino-6-(5-phosphoribosylamino)uracil reductase: ribD.
4. 5-Amino-6-(5'-phospho-D-ribitylamino)uracil <=> 5-Amino-6-(1-D-ribitylamino)uracil. Reaction R07280. No gene is listed for this step.
5. New starting compound: D-Ribulose 5-phosphate <=> L-3,4-Dihydroxybutan-2-one 4-phosphate. D-Ribulose 5-phosphate <=> L-3,4-Dihydroxybutan-2-one 4-phosphate + Formate (R07281, EC 4.1.99.12). Catalysed by 3,4-dihydroxy 2-butanone 4-phosphate synthase / GTP cyclohydrolase II: CPZ25_003910.
6. 5-Amino-6-(1-D-ribitylamino)uracil + L-3,4-Dihydroxybutan-2-one 4-phosphate <=> 6,7-Dimethyl-8-(D-ribityl)lumazine. 5-Amino-6-(1-D-ribitylamino)uracil + L-3,4-Dihydroxybutan-2-one 4-phosphate <=> 6,7-Dimethyl-8-(D-ribityl)lumazine + 2 H2O + Orthophosphate (R04457, EC 2.5.1.78). Catalysed by 6,7-dimethyl-8-ribityllumazine synthase: CPZ25_003905.
7. 6,7-Dimethyl-8-(D-ribityl)lumazine <=> Riboflavin. 2 6,7-Dimethyl-8-(D-ribityl)lumazine <=> Riboflavin + 5-Amino-6-(1-D-ribitylamino)uracil (R00066, EC 2.5.1.9). Catalysed by riboflavin synthase: CPZ25_003915.
8. Riboflavin <=> FMN. ATP + Riboflavin <=> ADP + FMN (R00549, EC 2.7.1.26). Catalysed by riboflavin kinase / FMN adenylyltransferase: CPZ25_004725.
9. FMN <=> FAD. ATP + FMN <=> Diphosphate + FAD (R00161, EC 2.7.7.2). Catalysed by riboflavin kinase / FMN adenylyltransferase: CPZ25_004725.

## Lysine biosynthesis, DAP aminotransferase pathway, aspartate => lysine (module M00527, partly present)
1. L-Aspartate <=> 4-Phospho-L-aspartate. Reaction R00480 (CPZ25_007905, CPZ25_020400), as in step 1 of module M00018.
2. 4-Phospho-L-aspartate <=> L-Aspartate 4-semialdehyde. Reaction R02291 (CPZ25_020420), as in step 2 of module M00018.
3. L-Aspartate 4-semialdehyde <=> (2S,4S)-4-Hydroxy-2,3,4,5-tetrahydrodipicolinate. L-Aspartate 4-semialdehyde + Pyruvate <=> (2S,4S)-4-Hydroxy-2,3,4,5-tetrahydrodipicolinate + H2O (R10147, EC 4.3.3.7). Catalysed by 4-hydroxy-tetrahydrodipicolinate synthase: CPZ25_002260, CPZ25_015370, CPZ25_020415.
4. (2S,4S)-4-Hydroxy-2,3,4,5-tetrahydrodipicolinate <=> 2,3,4,5-Tetrahydrodipicolinate. 2,3,4,5-Tetrahydrodipicolinate + NAD+ + H2O <=> (2S,4S)-4-Hydroxy-2,3,4,5-tetrahydrodipicolinate + NADH + H+ (R04198, EC 1.17.1.8). Catalysed by 4-hydroxy-tetrahydrodipicolinate reductase: CPZ25_020410. Alternatively: 2,3,4,5-Tetrahydrodipicolinate + NADP+ + H2O <=> (2S,4S)-4-Hydroxy-2,3,4,5-tetrahydrodipicolinate + NADPH + H+ (R04199, EC 1.17.1.8). Catalysed by 4-hydroxy-tetrahydrodipicolinate reductase: CPZ25_020410.
5. 2,3,4,5-Tetrahydrodipicolinate <=> LL-2,6-Diaminoheptanedioate. Reaction R07613. No gene is listed for this step.
6. LL-2,6-Diaminoheptanedioate <=> meso-2,6-Diaminoheptanedioate (R02735, EC 5.1.1.7). Catalysed by diaminopimelate epimerase: CPZ25_006730.
7. meso-2,6-Diaminoheptanedioate <=> L-Lysine. meso-2,6-Diaminoheptanedioate <=> L-Lysine + CO2 (R00451, EC 4.1.1.20). Catalysed by diaminopimelate decarboxylase: lysA (CPZ25_004880).

## Shikimate pathway, phosphoenolpyruvate + erythrose-4P => chorismate (module M00022, partly present)
1. Phosphoenolpyruvate + D-Erythrose 4-phosphate <=> 2-Dehydro-3-deoxy-D-arabino-heptonate 7-phosphate. Phosphoenolpyruvate + D-Erythrose 4-phosphate + H2O <=> 2-Dehydro-3-deoxy-D-arabino-heptonate 7-phosphate + Orthophosphate (R01826, EC 2.5.1.54). Catalysed by 3-deoxy-7-phosphoheptulonate synthase: aroF (CPZ25_013965), aroF (CPZ25_015355).
2. 2-Dehydro-3-deoxy-D-arabino-heptonate 7-phosphate <=> 3-Dehydroquinate. 2-Dehydro-3-deoxy-D-arabino-heptonate 7-phosphate <=> 3-Dehydroquinate + Orthophosphate (R03083, EC 4.2.3.4). Catalysed by 3-dehydroquinate synthase: aroB (CPZ25_016545).
3. 3-Dehydroquinate <=> 3-Dehydroshikimate. 3-Dehydroquinate <=> 3-Dehydroshikimate + H2O (R03084, EC 4.2.1.10). Catalysed by 3-dehydroquinate dehydratase I: aroD (CPZ25_015975).
4. 3-Dehydroshikimate <=> Shikimate. Reaction R02413. No gene is listed for this step.
5. Shikimate <=> Shikimate 3-phosphate. ATP + Shikimate <=> ADP + Shikimate 3-phosphate (R02412, EC 2.7.1.71). Catalysed by shikimate kinase: CPZ25_015980.
6. Shikimate 3-phosphate <=> 5-O-(1-Carboxyvinyl)-3-phosphoshikimate. Phosphoenolpyruvate + Shikimate 3-phosphate <=> Orthophosphate + 5-O-(1-Carboxyvinyl)-3-phosphoshikimate (R03460, EC 2.5.1.19). Catalysed by 3-phosphoshikimate 1-carboxyvinyltransferase: aroA (CPZ25_016550).
7. 5-O-(1-Carboxyvinyl)-3-phosphoshikimate <=> Chorismate. 5-O-(1-Carboxyvinyl)-3-phosphoshikimate <=> Chorismate + Orthophosphate (R01714, EC 4.2.3.5). Catalysed by chorismate synthase: CPZ25_016555.

## Heme biosynthesis, plants and bacteria, glutamate => heme (module M00121, partly present)
1. L-Glutamate <=> L-Glutamyl-tRNA(Glu). Reaction R05578. No gene is listed for this step.
2. L-Glutamyl-tRNA(Glu) <=> (S)-4-Amino-5-oxopentanoate. L-Glutamyl-tRNA(Glu) + NADPH + H+ <=> (S)-4-Amino-5-oxopentanoate + tRNA(Glu) + NADP+ (R04109, EC 1.2.1.70). Catalysed by glutamyl-tRNA reductase: CPZ25_016780.
3. (S)-4-Amino-5-oxopentanoate <=> 5-Aminolevulinate. 5-Aminolevulinate <=> (S)-4-Amino-5-oxopentanoate (R02272, EC 5.4.3.8). Catalysed by glutamate-1-semialdehyde 2,1-aminomutase: hemL (CPZ25_016800).
4. 5-Aminolevulinate <=> Porphobilinogen. 2 5-Aminolevulinate <=> Porphobilinogen + 2 H2O (R00036, EC 4.2.1.24). Catalysed by porphobilinogen synthase: CPZ25_016795.
5. Porphobilinogen <=> Hydroxymethylbilane. Reaction R00084. No gene is listed for this step.
6. Hydroxymethylbilane <=> Uroporphyrinogen III. Hydroxymethylbilane <=> Uroporphyrinogen III + H2O (R03165, EC 4.2.1.75). Catalysed by uroporphyrinogen III methyltransferase / synthase: CPZ25_016790.
7. Uroporphyrinogen III <=> Coproporphyrinogen III. Uroporphyrinogen III <=> Coproporphyrinogen III + 4 CO2 (R03197, EC 4.1.1.37). Catalysed by uroporphyrinogen decarboxylase: CPZ25_001245, CPZ25_011400, CPZ25_012720, CPZ25_018445.
8. Coproporphyrinogen III <=> Protoporphyrinogen IX. Reaction R03220 or R06895. No gene is listed for this step.
9. Protoporphyrinogen IX <=> Protoporphyrin. Protoporphyrinogen IX + 3 Quinone <=> Protoporphyrin + 3 Hydroquinone (R09489, EC 1.3.5.3). Catalysed by menaquinone-dependent protoporphyrinogen oxidase: CPZ25_002060.
10. Protoporphyrin <=> Heme. Reaction R00310. No gene is listed for this step.

## C5 isoprenoid biosynthesis, non-mevalonate pathway (module M00096, partly present)
1. D-Glyceraldehyde 3-phosphate + Pyruvate <=> 1-Deoxy-D-xylulose 5-phosphate. Reaction R05636. No gene is listed for this step.
2. 1-Deoxy-D-xylulose 5-phosphate <=> 2-C-Methyl-D-erythritol 4-phosphate. 2-C-Methyl-D-erythritol 4-phosphate + NADP+ <=> 1-Deoxy-D-xylulose 5-phosphate + NADPH + H+ (R05688, EC 1.1.1.267). Catalysed by 1-deoxy-D-xylulose-5-phosphate reductoisomerase: CPZ25_001495.
3. 2-C-Methyl-D-erythritol 4-phosphate <=> 4-(Cytidine 5'-diphospho)-2-C-methyl-D-erythritol. 2-C-Methyl-D-erythritol 4-phosphate + CTP <=> 4-(Cytidine 5'-diphospho)-2-C-methyl-D-erythritol + Diphosphate (R05633, EC 2.7.7.60). Catalysed by 2-C-methyl-D-erythritol 4-phosphate cytidylyltransferase: ispD (CPZ25_008635).
4. 4-(Cytidine 5'-diphospho)-2-C-methyl-D-erythritol <=> 2-Phospho-4-(cytidine 5'-diphospho)-2-C-methyl-D-erythritol. 4-(Cytidine 5'-diphospho)-2-C-methyl-D-erythritol + ATP <=> 2-Phospho-4-(cytidine 5'-diphospho)-2-C-methyl-D-erythritol + ADP (R05634, EC 2.7.1.148). Catalysed by 4-diphosphocytidyl-2-C-methyl-D-erythritol kinase: CPZ25_010590.
5. 2-Phospho-4-(cytidine 5'-diphospho)-2-C-methyl-D-erythritol <=> 2-C-Methyl-D-erythritol 2,4-cyclodiphosphate. 2-Phospho-4-(cytidine 5'-diphospho)-2-C-methyl-D-erythritol <=> 2-C-Methyl-D-erythritol 2,4-cyclodiphosphate + CMP (R05637, EC 4.6.1.12). Catalysed by 2-C-methyl-D-erythritol 2,4-cyclodiphosphate synthase: CPZ25_010865.
6. 2-C-Methyl-D-erythritol 2,4-cyclodiphosphate <=> 1-Hydroxy-2-methyl-2-butenyl 4-diphosphate. 2-C-Methyl-D-erythritol 2,4-cyclodiphosphate + 2 Reduced ferredoxin <=> 1-Hydroxy-2-methyl-2-butenyl 4-diphosphate + H2O + 2 Oxidized ferredoxin (R08689, EC 1.17.7.1). Catalysed by (E)-4-hydroxy-3-methylbut-2-enyl-diphosphate synthase: CPZ25_001165. Alternatively: 1-Hydroxy-2-methyl-2-butenyl 4-diphosphate + H2O + Oxidized flavodoxin <=> 2-C-Methyl-D-erythritol 2,4-cyclodiphosphate + Reduced flavodoxin (R10859, EC 1.17.7.3). Catalysed by (E)-4-hydroxy-3-methylbut-2-enyl-diphosphate synthase: CPZ25_001165.
7. 1-Hydroxy-2-methyl-2-butenyl 4-diphosphate <=> Isopentenyl diphosphate. Reaction R05884. No gene is listed for this step.
8. Isopentenyl diphosphate <=> Dimethylallyl diphosphate. Reaction R01123. No gene is listed for this step.

## Siroheme biosynthesis, glutamyl-tRNA => siroheme (module M00846, partly present)
1. L-Glutamyl-tRNA(Glu) <=> (S)-4-Amino-5-oxopentanoate. Reaction R04109 (CPZ25_016780), as in step 2 of module M00121.
2. (S)-4-Amino-5-oxopentanoate <=> 5-Aminolevulinate. Reaction R02272 (hemL), as in step 3 of module M00121.
3. 5-Aminolevulinate <=> Porphobilinogen. Reaction R00036 (CPZ25_016795), as in step 4 of module M00121.
4. Porphobilinogen <=> Hydroxymethylbilane. Reaction R00084. No gene is listed for this step.
5. Hydroxymethylbilane <=> Uroporphyrinogen III. Reaction R03165 (CPZ25_016790), as in step 6 of module M00121.
6. Uroporphyrinogen III <=> Precorrin 2. 2 S-Adenosyl-L-methionine + Uroporphyrinogen III <=> 2 S-Adenosyl-L-homocysteine + Precorrin 2 (R03194, EC 2.1.1.107). Catalysed by uroporphyrinogen III methyltransferase / synthase: CPZ25_016790.
7. Precorrin 2 <=> Sirohydrochlorin. Precorrin 2 + NAD+ <=> Sirohydrochlorin + NADH + H+ (R03947, EC 1.3.1.76). Catalysed by precorrin-2 dehydrogenase: CPZ25_016785.
8. Sirohydrochlorin <=> Siroheme. Reaction R02864. No gene is listed for this step.

## Ornithine-ammonia cycle (module M00978, partly present)
1. Ammonia <=> L-Glutamine. ATP + L-Glutamate + Ammonia <=> ADP + Orthophosphate + L-Glutamine (R00253, EC 6.3.1.2). Catalysed by glutamine synthetase: CPZ25_011200, CPZ25_011230.
2. L-Glutamine <=> Carbamoyl phosphate. 2 ATP + L-Glutamine + HCO3- + H2O <=> 2 ADP + Orthophosphate + L-Glutamate + Carbamoyl phosphate (R00575, EC 6.3.5.5). Catalysed by carbamoyl-phosphate synthase large subunit: CPZ25_009865; carbamoyl-phosphate synthase small subunit: CPZ25_009870.
3. Carbamoyl phosphate <=> L-Citrulline. Carbamoyl phosphate + L-Ornithine <=> Orthophosphate + L-Citrulline (R01398, EC 2.1.3.3). Catalysed by ornithine carbamoyltransferase: argF (CPZ25_015435).
4. L-Citrulline <=> N-(L-Arginino)succinate. ATP + L-Citrulline + L-Aspartate <=> AMP + Diphosphate + N-(L-Arginino)succinate (R01954, EC 6.3.4.5). Catalysed by argininosuccinate synthase: CPZ25_003325.
5. N-(L-Arginino)succinate <=> L-Arginine. N-(L-Arginino)succinate <=> Fumarate + L-Arginine (R01086, EC 4.3.2.1). Catalysed by argininosuccinate lyase: argH (CPZ25_003320).
6. L-Arginine <=> CO2 + Ammonia. Reaction R13308. No gene is listed for this step.

## Pantothenate biosynthesis, valine/L-aspartate => pantothenate (module M00119, partly present)
1. L-Valine <=> 3-Methyl-2-oxobutanoic acid. Reaction R01214 (CPZ25_012335), as in step 5 of module M00019.
2. 3-Methyl-2-oxobutanoic acid <=> 2-Dehydropantoate. 5,10-Methylenetetrahydrofolate + 3-Methyl-2-oxobutanoic acid + H2O <=> Tetrahydrofolate + 2-Dehydropantoate (R01226, EC 2.1.2.11). Catalysed by 3-methyl-2-oxobutanoate hydroxymethyltransferase: panB (CPZ25_018345).
3. 2-Dehydropantoate <=> (R)-Pantoate. (R)-Pantoate + NADP+ <=> 2-Dehydropantoate + NADPH + H+ (R02472, EC 1.1.1.169). Catalysed by 2-dehydropantoate 2-reductase: CPZ25_003850.
4. New starting compound: L-Aspartate <=> beta-Alanine. L-Aspartate <=> beta-Alanine + CO2 (R00489, EC 4.1.1.15). Catalysed by glutamate decarboxylase: CPZ25_017700.
5. (R)-Pantoate + beta-Alanine <=> Pantothenate. Reaction R02473. No gene is listed for this step.

## C10-C20 isoprenoid biosynthesis, bacteria (module M00364, partly present)
1. Dimethylallyl diphosphate + Isopentenyl diphosphate <=> Geranyl diphosphate. Dimethylallyl diphosphate + Isopentenyl diphosphate <=> Diphosphate + Geranyl diphosphate (R01658, EC 2.5.1.1). Catalysed by geranylgeranyl diphosphate synthase, type II: CPZ25_019295.
2. Geranyl diphosphate + Isopentenyl diphosphate <=> trans,trans-Farnesyl diphosphate. Geranyl diphosphate + Isopentenyl diphosphate <=> Diphosphate + trans,trans-Farnesyl diphosphate (R02003, EC 2.5.1.10). Catalysed by geranylgeranyl diphosphate synthase, type II: CPZ25_019295.
3. trans,trans-Farnesyl diphosphate + Isopentenyl diphosphate <=> Geranylgeranyl diphosphate. trans,trans-Farnesyl diphosphate + Isopentenyl diphosphate <=> Diphosphate + Geranylgeranyl diphosphate (R02061, EC 2.5.1.29). Catalysed by geranylgeranyl diphosphate synthase, type II: CPZ25_019295.

## Trehalose biosynthesis, D-glucose-1P => trehalose (module M00565, partly present)
1. D-Glucose 1-phosphate <=> ADP-glucose. ATP + D-Glucose 1-phosphate <=> Diphosphate + ADP-glucose (R00948, EC 2.7.7.27). Catalysed by glucose-1-phosphate adenylyltransferase: CPZ25_009815, glgD (CPZ25_009820).
2. ADP-glucose <=> Amylose. ADP-glucose + Amylose <=> ADP + Amylose (R02421, EC 2.4.1.21). Catalysed by starch synthase: CPZ25_009825.
3. Amylose <=> Starch (R02110, EC 2.4.1.18). Catalysed by 1,4-alpha-glucan branching enzyme: CPZ25_009805, CPZ25_015935, CPZ25_019925.
4. Starch <=> Maltodextrin. Reaction R11261. No gene is listed for this step.
5. Maltodextrin <=> 1-alpha-D-[(1->4)-alpha-D-Glucosyl](n-1)-alpha-D-glucopyranoside. Reaction R01824. No gene is listed for this step.
6. 1-alpha-D-[(1->4)-alpha-D-Glucosyl](n-1)-alpha-D-glucopyranoside <=> alpha,alpha-Trehalose. Reaction R11256. No gene is listed for this step.

## Leucine biosynthesis, 2-oxoisovalerate => 2-oxoisocaproate (module M00432, partly present)
1. 3-Methyl-2-oxobutanoic acid + Acetyl-CoA <=> alpha-Isopropylmalate. alpha-Isopropylmalate + CoA <=> Acetyl-CoA + 3-Methyl-2-oxobutanoic acid + H2O (R01213, EC 2.3.3.13). Catalysed by 2-isopropylmalate synthase: CPZ25_006040, CPZ25_010285.
2. alpha-Isopropylmalate <=> (2R,3S)-3-Isopropylmalate. Reaction R03968 then R04001. No gene is listed for this step.
3. (2R,3S)-3-Isopropylmalate => 4-Methyl-2-oxopentanoate. (2R,3S)-3-Isopropylmalate + NAD+ <=> (2S)-2-Isopropyl-3-oxosuccinate + NADH + H+ (R04426, EC 1.1.1.85). Catalysed by 3-isopropylmalate dehydrogenase: leuB (CPZ25_006025). Then: 4-Methyl-2-oxopentanoate + CO2 <=> (2S)-2-Isopropyl-3-oxosuccinate (R01652). Non-enzymatic.

## Further reactions
- trans,trans-Farnesyl diphosphate <=> Presqualene diphosphate. 2 trans,trans-Farnesyl diphosphate <=> Diphosphate + Presqualene diphosphate (R00702, EC 2.5.1.96). Catalysed by 4,4'-diapophytoene synthase: CPZ25_008620.
- 15-cis-Phytoene <=> all-trans-Phytofluene. 15-cis-Phytoene + Acceptor <=> all-trans-Phytofluene + Reduced acceptor (R09692, EC 1.3.99.28, 1.3.99.29, 1.3.99.31). Catalysed by phytoene desaturase: CPZ25_008615.
- all-trans-Phytofluene <=> all-trans-zeta-Carotene. all-trans-Phytofluene + Acceptor <=> all-trans-zeta-Carotene + Reduced acceptor (R04787, EC 1.3.99.28, 1.3.99.29, 1.3.99.31). Catalysed by phytoene desaturase: CPZ25_008615.
- all-trans-zeta-Carotene <=> all-trans-Neurosporene. all-trans-zeta-Carotene + Reduced acceptor + Oxygen <=> all-trans-Neurosporene + 2 H2O + Acceptor (R04798, EC 1.3.99.26, 1.3.99.28, 1.3.99.31). Catalysed by phytoene desaturase: CPZ25_008615.
- all-trans-Neurosporene <=> Lycopene. all-trans-Neurosporene + Reduced acceptor + Oxygen <=> Lycopene + Acceptor + 2 H2O (R04800, EC 1.3.99.26, 1.3.99.31). Catalysed by phytoene desaturase: CPZ25_008615.
- Acetyl-CoA <=> Acetoacetyl-CoA. 2 Acetyl-CoA <=> CoA + Acetoacetyl-CoA (R00238, EC 2.3.1.9). Catalysed by acetyl-CoA C-acetyltransferase: CPZ25_015195.
- 2-Phosphoglycolate <=> Glycolate. 2-Phosphoglycolate + H2O <=> Glycolate + Orthophosphate (R01334, EC 3.1.3.18). Catalysed by phosphoglycolate phosphatase: CPZ25_003900, CPZ25_010060, CPZ25_011980, CPZ25_012170, CPZ25_015365, CPZ25_016510, CPZ25_018625.
- Glycine <=> L-Serine. 5,10-Methylenetetrahydrofolate + Glycine + H2O <=> Tetrahydrofolate + L-Serine (R00945, EC 2.1.2.1). Catalysed by glycine hydroxymethyltransferase: CPZ25_004365, CPZ25_006525, CPZ25_016455, CPZ25_017310.
- Glycine <=> Ammonia. Glycine + Tetrahydrofolate + NAD+ <=> 5,10-Methylenetetrahydrofolate + Ammonia + CO2 + NADH + H+ (R01221, EC 1.4.1.27). Catalysed by dihydrolipoyl dehydrogenase: lpdA (CPZ25_008585), lpdA (CPZ25_011920); glycine cleavage system H protein: CPZ25_001850, gcvH (CPZ25_011915).
- Anthraniloyl-CoA <=> 2-Methylquinolin-4-ol. Anthraniloyl-CoA + 2 Malonyl-CoA <=> 2-Methylquinolin-4-ol + 3 CO2 + 3 CoA (R12049, EC 2.3.1.-). Catalysed by acyl carrier protein: CPZ25_001310, acpP (CPZ25_020190).
